TBepi3475_SEED_model (joshamilton/Hamilton_acI_2017): Cysteine and methionine metabolism
Organism: an organism or community that the file does not name
11 reactions and 11 genes.
The model file names no subsystems; reactions are grouped by the subsystem or pathway that their identifiers have in BiGG, VMH, KEGG or MetaCyc, so a group may be only a fragment of its pathway.

- L-Serine + Acetyl-CoA => CoA + O-Acetyl-L-serine in the cytosol_0. serine O-acetyltransferase (EC 2.3.1.30), encoded by TBepi3475_CDS_1714.
- H2S + O-Acetyl-L-serine => H+ + L-Cysteine + Acetate in the cytosol_0. O3-Acetyl-L-serine acetate-lyase (adding hydrogen sulfide) (EC 2.5.1.47), encoded by TBepi3475_CDS_1715.
- L-Homoserine + Acetyl-CoA => O-Acetyl-L-homoserine + CoA in the cytosol_0. Acetyl-CoA:L-homoserine O-acetyltransferase (EC 2.3.1.31), encoded by TBepi3475_CDS_1246.
- O-Acetyl-L-homoserine + H2S2O3 + trdrd => trdox + Homocysteine + Sulfite + Acetate in the cytosol_0. O-Acetyl-L-homoserine acetate-lyase (adding methanethiol) (EC 2.5.1.49), encoded by TBepi3475_CDS_1842 or TBepi3475_CDS_1345 or TBepi3475_CDS_1245.
- 5-Methyltetrahydrofolate + Homocysteine <=> L-Methionine + Tetrahydrofolate in the cytosol_0. 5-Methyltetrahydrofolate:L-homocysteine S-methyltransferase (EC 2.1.1.14), encoded by TBepi3475_CDS_1399.
- L-Methionine + ATP + H2O => Phosphate + S-Adenosyl-L-methionine + PPi in the cytosol_0. ATP:L-methione S-adenosyltransferase (EC 2.5.1.6), encoded by TBepi3475_CDS_1379.
- Homocysteine + S-Adenosyl-L-methionine => H+ + L-Methionine + S-Adenosyl-homocysteine in the cytosol_0. S-Adenosyl-L-methionine:L-homocysteine S-methyltransferase (EC 2.1.1.10), encoded by TBepi3475_CDS_986.
- H2O + S-Adenosyl-homocysteine <=> Adenosine + Homocysteine in the cytosol_0. S-Adenosyl-L-homocysteine hydrolase (EC 3.3.1.1), encoded by TBepi3475_CDS_1265.
- trdox + L-Methionine + H2O <=> L-Methionine S-oxide + trdrd in the cytosol_0. L-methionine:oxidized-thioredoxin S-oxidoreductase (EC 1.8.4.13), encoded by TBepi3475_CDS_978.
- O-Acetyl-L-homoserine + H2S => H+ + Homocysteine + Acetate in the cytosol_0. O-Acetyl-L-homoserine acetate-lyase (adding methanethiol) (EC 4.2.99.10), encoded by TBepi3475_CDS_1842 or TBepi3475_CDS_1345 or TBepi3475_CDS_1245.
- H2S + O-Succinyl-L-homoserine => H+ + Succinate + Homocysteine in the cytosol_0. O-Succinyl-L-homoserine succinate-lyase (adding cysteine) (EC 2.5.1.48), encoded by TBepi3475_CDS_1842 or TBepi3475_CDS_1345 or TBepi3475_CDS_1245.

Genes: TBepi3475_CDS_1842, TBepi3475_CDS_1345, TBepi3475_CDS_1245, TBepi3475_CDS_1715, TBepi3475_CDS_1399, TBepi3475_CDS_1714, TBepi3475_CDS_1246, TBepi3475_CDS_1379, TBepi3475_CDS_1265, TBepi3475_CDS_986, TBepi3475_CDS_978